Pathway: Oxidative phosphorylation - Ehrlichia ruminantium Gardel
KEGG pathway erg00190
Organism: Ehrlichia ruminantium Gardel (Prokaryotes > Bacteria > Alphaproteobacteria > Ehrlichia)
The steps and any description are KEGG's general ones. This genome's genes are matched to them by orthology.
Class: Metabolism > Energy metabolism

[Reactions]
* Succinate + Quinone => Fumarate + Hydroquinone. Quinone + Succinate <=> Hydroquinone + Fumarate (R02164, EC 1.3.5.1). Catalysed by succinate dehydrogenase flavoprotein subunit: sdhA (ERGA_CDS_07080); succinate dehydrogenase iron-sulfur subunit: sdhB (ERGA_CDS_07070); succinate dehydrogenase cytochrome b subunit: sdhC (ERGA_CDS_01840); succinate dehydrogenase membrane anchor subunit: sdhD (ERGA_CDS_01850).
* Ubiquinone + NADH + H+ => Ubiquinol + NAD+. Ubiquinone + NADH + H+ + 4 H+ <=> Ubiquinol + NAD+ + 4 H+ (R11945, EC 7.1.1.2). Catalysed by NADH-quinone oxidoreductase subunit A: nuoA (ERGA_CDS_03100); NADH-quinone oxidoreductase subunit B: nuoB (ERGA_CDS_03090); NADH-quinone oxidoreductase subunit C: nuoC (ERGA_CDS_03070), nuoC (ERGA_CDS_03080); NADH-quinone oxidoreductase subunit D: nuoD (ERGA_CDS_04530); NADH-quinone oxidoreductase subunit E: nuoE (ERGA_CDS_04540); NADH-quinone oxidoreductase subunit F: nuoF (ERGA_CDS_04930); NADH-quinone oxidoreductase subunit G: nuoG (ERGA_CDS_04400); NADH-quinone oxidoreductase subunit H: nuoH (ERGA_CDS_04410); NADH-quinone oxidoreductase subunit I: nuoI (ERGA_CDS_03790); NADH-quinone oxidoreductase subunit J: nuoJ (ERGA_CDS_04920); NADH-quinone oxidoreductase subunit K: nuoK (ERGA_CDS_04910); NADH-quinone oxidoreductase subunit L: nuoL (ERGA_CDS_04900), nuoL2 (ERGA_CDS_06950); NADH-quinone oxidoreductase subunit M: nuoM (ERGA_CDS_04890); NADH-quinone oxidoreductase subunit N: nuoN (ERGA_CDS_04880).

[Other genes on the map]
* petA (ERGA_CDS_05180): Ubiquinol-cytochrome C reductase iron-sulfur subunit [K00411; EC 7.1.1.8]
* petB (ERGA_CDS_05170): Cytochrome B [K00412]
* ERGA_CDS_05160: Similar to human and bovine Cytochrome c1 [K00413]
* ctaB (ERGA_CDS_08090): Protoheme IX farnesyltransferase [K02257; EC 2.5.1.141]
* coxC (ERGA_CDS_00040): Probable cytochrome c oxidase polypeptide III [K02276; EC 7.1.1.9]
* ctaD (ERGA_CDS_08080): Probable cytochrome c oxidase polypeptide I [K02274; EC 7.1.1.9]
* ctaC (ERGA_CDS_08070): Probable cytochrome c oxidase polypeptide II [K02275; EC 7.1.1.9]
* ctaG (ERGA_CDS_08460): Cytochrome C oxidase assembly protein ctaG [K02258]
* coxW (ERGA_CDS_07310): Cytochrome C oxidase assembly protein [K02259; EC 1.17.99.9]
* cycM (ERGA_CDS_06970): Cytochrome c homolog [K08738]
* atpA (ERGA_CDS_00740): ATP synthase alpha chain [K02111; EC 7.1.2.2, 7.2.2.1]
* atpD (ERGA_CDS_04710): ATP synthase beta chain [K02112; EC 7.1.2.2, 7.2.2.1]
* atpG (ERGA_CDS_04070): ATP synthase gamma chain [K02115]
* atpH (ERGA_CDS_00750): ATP synthase delta chain [K02113]
* atpC (ERGA_CDS_04700): Putative ATP synthase epsilon chain 2 [K02114]
* atpB (ERGA_CDS_08780): ATP synthase A chain [K02108]
* atpX (ERGA_CDS_08800): ATP synthase B chain [K02109]
* ERGA_CDS_08810: Hypothetical protein [K02109]
* atpE (ERGA_CDS_08790): ATP synthase C chain [K02110]
* ppa (ERGA_CDS_08190): Inorganic pyrophosphatase [K01507; EC 3.6.1.1]

[Modules complete in this genome]
* NADH:quinone oxidoreductase, prokaryotes (M00144)
* Succinate dehydrogenase, prokaryotes (M00149)
* Cytochrome bc1 complex respiratory unit (M00151)
* Cytochrome c oxidase, prokaryotes (M00155)
* F-type ATPase, prokaryotes and chloroplasts (M00157)
